Path2Models BMID000000141548: Primary bile acid biosynthesis
Organism: Mycobacterium smegmatis (strain ATCC 700084 / mc(2)155)
4 reactions and 3 genes.
The model assigns no subsystems; reactions are grouped by the KEGG pathway of their KEGG reaction, so a group may be only a fragment of its pathway. Arrows are two-way because the pipeline did not curate directions.

reaction | equation | compartment | EC | gene rule | PMID
MNXR18350_i: 3alpha,7alpha-dihydroxy-5beta-cholestanoyl-CoA 25-epimerase | (25R)-3alpha,7alpha-dihydroxy-5beta-cholestan-26-oyl-CoA(4-) ⇌ (25S)-3α,7α-dihydroxy-5β-cholestanoyl-CoA | intracellular | 5.1.99.4 | MSMEG_5184 or MSMEG_5734 | -
MNXR60899_i: 3alpha,7alpha,12alpha-trihydroxy-5beta-cholestan-26-oyl-CoA 25-epimerase | (25R)-3alpha,7alpha,12alpha-trihydroxy-5beta-cholestan-26-oyl-CoA(4-) ⇌ (25S)-3α,7α,12α-trihydroxy-5β-cholestanoyl-CoA | intracellular | 5.1.99.4 | MSMEG_5184 or MSMEG_5734 | -
MNXR5927_i: Glycocholate amidohydrolase | glycocholate + H2O ⇌ glycine + cholate | intracellular | 3.5.1.24 | MSMEG_5454 | -
MNXR35763_i: Taurocholate amidohydrolase | H2O + Taurocholate ⇌ taurine + cholate | intracellular | 3.5.1.24 | MSMEG_5454 | -

Genes: MSMEG_5184, MSMEG_5734, MSMEG_5454